Organism: Prevotella copri
Category: Metabolite Pathway / Metabolic
Propagated by homology from SMP0000994

## Summary
The biosynthesis of Valine and L-leucine from pyruvic acid starts with pyruvic acid interacting with a hydrogen ion through a acetolactate synthase / acetohydroxybutanoate synthase resulting in a release of a carbon dioxide, a (S)-2-acetolactate. The latter compound then interacts with a hydrogen ion through a NADPH-driven acetohydroxy acid isomeroreductase resulting in the release of a NADP, a (R) 2,3-dihydroxy-3-methylvalerate. The latter compound is then dehydrated by a dihydroxy acid dehydratase resulting in the release of a water molecule an 3-methyl-2-oxovaleric acid. The 3-methyl-2-oxovaleric acid can produce an L-valine by interacting with a L-glutamic acid through a Valine Transaminase resulting in the release of a Oxoglutaric acid and a L-valine. The 3-methyl-2-oxovaleric acid then interacts with an acetyl-CoA and a water molecule through a 2-isopropylmalate synthase resulting in the release of a hydrogen ion, a Coenzyme A and a 2-Isopropylmalic acid. The isopropylimalic acid is then hydrated by interacting with a isopropylmalate isomerase resulting in a 3-isopropylmalate. This compound then interacts with an NAD driven 3-isopropylmalate dehydrogenase resulting in a NADH, a hydrogen ion and a 2-isopropyl-3-oxosuccinate. The latter compound then interacts with hydrogen ion spontaneously resulting in a carbon dioxide and a ketoleucine. The ketoleucine then interacts with a L-glutamic acid through a branched-chain amino-acid aminotransferase resulting in the oxoglutaric acid and L-leucine.

Pathway: Secondary Metabolites: Valine and L-Leucine Biosynthesis from Pyruvate (SMP0452494)